One subsystem of Lactobacillus helveticus CIRM-BIA 103 (Tjmoutinho/Lactobacillus), a genome-scale metabolic model of Lactobacillus helveticus: 10 reactions and 10 genes.
The model file names no subsystems; reactions are grouped by the subsystem or pathway that their identifiers have in BiGG, VMH, KEGG or MetaCyc, so a group may be only a fragment of its pathway.

1. Nicotinamide amidohydrolase, EC 3.5.1.19, 3.5.1.4
   H2O + Nicotinamide → NH3 + Niacin  (cytosol)
   Genes: 1226332_._3_._peg_._1638

2. Nicotinate D-ribonucleotide:diphosphate phosphoribosyltransferase, EC 2.4.2.11
   PPi + Nicotinate ribonucleotide ⇌ PRPP + Niacin  (cytosol)
   Genes: 1226332_._3_._peg_._1637 or 1226332_._3_._peg_._850

3. Nicotinate-nucleotide:pyrophosphate phosphoribosyltransferase (carboxylating), EC 2.4.2.19
   H+ + PRPP + Quinolinate → CO2 + PPi + Nicotinate ribonucleotide  (cytosol)
   Genes: 1226332_._3_._peg_._1374

4. Nicotinate D-ribonucleotide phosphohydrolase, EC 3.1.3.5
   H2O + Nicotinate ribonucleotide → Phosphate + Nicotinate D-ribonucleoside  (cytosol)
   Genes: 1226332_._3_._peg_._1101 or 1226332_._3_._peg_._1437

5. ATP:nicotinamide-nucleotide adenylyltransferase, EC 2.7.7.1, 2.7.7.18
   ATP + Nicotinate ribonucleotide ⇌ PPi + Deamido-NAD  (cytosol)
   Genes: 1226332_._3_._peg_._230 or 1226332_._3_._peg_._230

6. deamido-NAD+:ammonia ligase (AMP-forming), EC 6.3.1.5, 6.3.5.1
   ATP + NH3 + Deamido-NAD → NAD + PPi + AMP + 2 H+  (cytosol)
   Genes: 1226332_._3_._peg_._851

7. ATP:NAD+ 2'-phosphotransferase, EC 2.7.1.23
   ATP + NAD ⇌ NADP + ADP + H+  (cytosol)
   Genes: 1226332_._3_._peg_._291

8. Nicotinamide ribonucleotide phosphohydrolase, EC 3.1.3.5
   H2O + Nicotinamide ribonucleotide → Phosphate + N-Ribosylnicotinamide  (cytosol)
   Genes: 1226332_._3_._peg_._1101 or 1226332_._3_._peg_._1437

9. ATP:N-ribosylnicotinamide 5'-phosphotransferase, EC 2.7.1.22
   ATP + N-Ribosylnicotinamide ⇌ ADP + H+ + Nicotinamide ribonucleotide  (cytosol)
   Genes: 1226332_._3_._peg_._835

10. ATP:nicotinamide-nucleotide adenylyltransferase, EC 2.7.7.1, 2.7.7.18
   ATP + Nicotinamide ribonucleotide ⇌ NAD + PPi  (cytosol)
   Genes: 1226332_._3_._peg_._230

Genes: 1226332_._3_._peg_._1101, 1226332_._3_._peg_._1437, 1226332_._3_._peg_._1374, 1226332_._3_._peg_._1638, 1226332_._3_._peg_._230, 1226332_._3_._peg_._1637, 1226332_._3_._peg_._850, 1226332_._3_._peg_._835, 1226332_._3_._peg_._291, 1226332_._3_._peg_._851

Subsystem: Nicotinate and nicotinamide metabolism